E. coli iJR904 (bioasp/meneco-pp): Cysteine Metabolism
Organism: an organism or community that the file does not name
6 reactions.
The model file names no subsystems; reactions are grouped by the subsystem or pathway that their identifiers have in BiGG, VMH, KEGG or MetaCyc, so a group may be only a fragment of its pathway.

1. Sulfate adenyltransferase, EC 2.7.7.4
   ATP C10H12N5O13P3 + GTP C10H12N5O14P3 + H2O + Sulfate -> Diphosphate + Phosphate + GDP C10H12N5O11P2 + Adenosine 5'-phosphosulfate  (cytosol)

2. Adenylyl-sulfate kinase, EC 2.7.1.25
   Adenosine 5'-phosphosulfate + ATP C10H12N5O13P3 -> ADP C10H12N5O10P2 + H+ + 3'-Phosphoadenylyl sulfate  (cytosol)

3. Serine O-acetyltransferase, EC 2.3.1.30
   Acetyl-CoA + ser-L <-> O-Acetyl-L-serine + CoA  (cytosol)

4. Cysteine synthase, EC 2.5.1.47, 2.5.1.65
   O-Acetyl-L-serine + Hydrogen sulfide -> Acetate + H+ + cys-L  (cytosol)

5. Cysteine Desulfhydrase, EC 4.4.1.1, 4.4.1.28, 4.4.1.8
   cys-L + H2O -> Pyruvate + Hydrogen sulfide + Ammonium  (cytosol)

6. Sulfite reductase (NADPH2), EC 1.8.1.2
   3 H2O + Hydrogen sulfide + 3 NADP+ <-> Sulfite + 5 H+ + 3 NADPH  (cytosol)